NAD metabolism in Streptococcus vestibularis F0396
Subsystem of AGORA 1.03 Streptococcus vestibularis F0396, a genome-scale metabolic model of Streptococcus vestibularis F0396. It holds 15 reactions and 12 genes.

1. NAD Kinase, EC 2.7.1.23
   ATP + NAD+ -> ADP + H+ + NADP+  (cytosol)
   Genes: g.3655.peg.968

2. NAD kinase (dTTP), EC 2.7.1.23
   dTTP + NAD+ -> dTDP + H+ + NADP+  (cytosol)
   Genes: g.3655.peg.968

3. NAD Nucleosidase, EC 3.2.2.5, 3.2.2.6, 3.5.1.-
   H2O + NAD+ -> ADPribose + H+ + Nicotinamide  (cytosol)

4. nicotinamidase, EC 3.5.1.19
   H2O + Nicotinamide -> Nicotinate + Ammonium  (cytosol)
   Genes: g.3655.peg.1534

5. NAPRTase, EC 2.4.2.11
   H+ + Nicotinate + 5-Phospho-alpha-D-ribose 1-diphosphate -> Nicotinate D-ribonucleotide + Diphosphate  (cytosol)
   Genes: g.3655.peg.129

6. Nicotinate-Nucleotide Adenylyltransferase, EC 2.7.7.1, 2.7.7.18
   ATP + H+ + Nicotinate D-ribonucleotide -> Deamino-NAD+ + Diphosphate  (cytosol)
   Genes: 904306.3.peg.873

7. NAD synthase (nh3), EC 6.3.1.5, 6.3.5.1
   ATP + Deamino-NAD+ + Ammonium -> AMP + H+ + NAD+ + Diphosphate  (cytosol)
   Genes: 904306.3.peg.1660

8. NAD Synthase (Glutamine-Hydrolysing), EC 6.3.5.1
   ATP + Deamino-NAD+ + L-glutamine + H2O -> AMP + L-glutamate(1-) + H+ + NAD+ + Diphosphate  (cytosol)

9. Nicotinate-nucleotide dimethylbenzimidazole phosphoribosyltransferase, EC 2.4.2.21
   5,6-Dimethylbenzimidazole + Nicotinate D-ribonucleotide -> N1-(5-Phospho-alpha-D-ribosyl)-5,6-dimethylbenzimidazole + H+ + Nicotinate  (cytosol)
   Genes: unknown gene

10. nucleotide phosphatase, EC 2.4.2.1
   H+ + Nicotinate + alpha-D-Ribose 1-phosphate <-> Nicotinate D-ribonucleoside + phosphate  (cytosol)
   Genes: g.3655.peg.1225 or g.3655.peg.1543

11. Nicotinate D-Ribonucleotide Phosphohydrolase, EC 3.1.3.-, 3.1.3.5
   H2O + Nicotinate D-ribonucleotide -> Nicotinate D-ribonucleoside + phosphate  (cytosol)
   Genes: g.3655.peg.1276

12. Purine-Nucleoside Phosphorylase, EC 2.4.2, 2.4.2.1
   phosphate + N-Ribosylnicotinamide <-> H+ + Nicotinamide + alpha-D-Ribose 1-phosphate  (cytosol)
   Genes: (g.3655.peg.1225 or g.3655.peg.1543) or g.3655.peg.1225

13. nicotinamide-nucleotide adenylyltransferase, EC 2.7.7.1, 2.7.7.18
   ATP + H+ + NMN -> NAD+ + Diphosphate  (cytosol)
   Genes: g.3655.peg.580 or g.3655.peg.1956

14. NMN phosphatase
   ADP + H+ + NMN -> ATP + N-Ribosylnicotinamide  (cytosol)
   Genes: g.3655.peg.580 or g.3655.peg.1492

15. Nicotinate-Nucleotide Diphosphorylase (Carboxylating), EC 2.4.2.19
   2 H+ + 5-Phospho-alpha-D-ribose 1-diphosphate + quinolinate(2-) -> CO2 + Nicotinate D-ribonucleotide + Diphosphate  (cytosol)
   Genes: g.3655.peg.916

Genes: g.3655.peg.968, 904306.3.peg.1660, g.3655.peg.129, g.3655.peg.580, g.3655.peg.1956, g.3655.peg.1492, g.3655.peg.1534, 904306.3.peg.873, g.3655.peg.916, g.3655.peg.1225, g.3655.peg.1543, g.3655.peg.1276